1-acyl-sn-glycerol-3-phosphate acyltransferase delta (gene AGPAT4, UniProt Q9NRZ5, HMDBP04526, locus 6q26); also called 1-AGP acyltransferase 4, 1-AGPAT 4, 1-acylglycerol-3-phosphate O-acyltransferase 4, LPAAT-delta, Lysophosphatidic acid acyltransferase delta (part 9 of 11)

Organism: Homo sapiens

Associated metabolites
PA(22:6(4Z,7Z,10Z,13E,15E,19Z)-OH(17)/22:2(13Z,16Z)); PA(22:6(4Z,7Z,10Z,13E,15E,19Z)-OH(17)/22:4(7Z,10Z,13Z,16Z)); PA(22:6(4Z,7Z,10Z,13E,15E,19Z)-OH(17)/22:5(4Z,7Z,10Z,13Z,16Z)); PA(22:6(4Z,7Z,10Z,13E,15E,19Z)-OH(17)/22:5(7Z,10Z,13Z,16Z,19Z)); PA(22:6(4Z,7Z,10Z,13E,15E,19Z)-OH(17)/22:6(4Z,7Z,10Z,13Z,16Z,19Z)); PA(22:6(4Z,7Z,10Z,13E,15E,19Z)-OH(17)/24:0); PA(22:6(4Z,7Z,10Z,13E,15E,19Z)-OH(17)/24:1(15Z)); PA(22:6(4Z,7Z,10Z,13E,15E,19Z)-OH(17)/2:0); PA(22:6(4Z,7Z,10Z,13E,15E,19Z)-OH(17)/8:0); PA(22:6(4Z,7Z,10Z,13E,15E,19Z)-OH(17)/a-13:0); PA(22:6(4Z,7Z,10Z,13E,15E,19Z)-OH(17)/a-15:0); PA(22:6(4Z,7Z,10Z,13E,15E,19Z)-OH(17)/a-17:0); PA(22:6(4Z,7Z,10Z,13E,15E,19Z)-OH(17)/a-21:0); PA(22:6(4Z,7Z,10Z,13E,15E,19Z)-OH(17)/a-25:0); PA(22:6(4Z,7Z,10Z,13E,15E,19Z)-OH(17)/i-12:0); PA(22:6(4Z,7Z,10Z,13E,15E,19Z)-OH(17)/i-13:0); PA(22:6(4Z,7Z,10Z,13E,15E,19Z)-OH(17)/i-14:0); PA(22:6(4Z,7Z,10Z,13E,15E,19Z)-OH(17)/i-15:0); PA(22:6(4Z,7Z,10Z,13E,15E,19Z)-OH(17)/i-16:0); PA(22:6(4Z,7Z,10Z,13E,15E,19Z)-OH(17)/i-17:0); PA(22:6(4Z,7Z,10Z,13E,15E,19Z)-OH(17)/i-18:0); PA(22:6(4Z,7Z,10Z,13E,15E,19Z)-OH(17)/i-19:0); PA(22:6(4Z,7Z,10Z,13E,15E,19Z)-OH(17)/i-20:0); PA(22:6(4Z,7Z,10Z,13E,15E,19Z)-OH(17)/i-21:0); PA(22:6(4Z,7Z,10Z,13E,15E,19Z)-OH(17)/i-22:0); PA(22:6(4Z,7Z,10Z,13E,15E,19Z)-OH(17)/i-24:0); PA(22:6(4Z,7Z,10Z,13E,15E,19Z)-OH(17)/P-16:0); PA(22:6(4Z,7Z,10Z,13Z,16Z,19Z)/14:0); PA(22:6(4Z,7Z,10Z,13Z,16Z,19Z)/14:1(9Z)); PA(22:6(4Z,7Z,10Z,13Z,16Z,19Z)/15:0); PA(22:6(4Z,7Z,10Z,13Z,16Z,19Z)/16:0); PA(22:6(4Z,7Z,10Z,13Z,16Z,19Z)/16:1(9Z)); PA(22:6(4Z,7Z,10Z,13Z,16Z,19Z)/18:0); PA(22:6(4Z,7Z,10Z,13Z,16Z,19Z)/18:1(11Z)); PA(22:6(4Z,7Z,10Z,13Z,16Z,19Z)/18:1(12Z)-2OH(9,10)); PA(22:6(4Z,7Z,10Z,13Z,16Z,19Z)/18:1(12Z)-O(9S,10R)); PA(22:6(4Z,7Z,10Z,13Z,16Z,19Z)/18:1(9Z)); PA(22:6(4Z,7Z,10Z,13Z,16Z,19Z)/18:1(9Z)-O(12,13)); PA(22:6(4Z,7Z,10Z,13Z,16Z,19Z)/18:2(10E,12Z)+=O(9)); PA(22:6(4Z,7Z,10Z,13Z,16Z,19Z)/18:2(9Z,11E)+=O(13)); PA(22:6(4Z,7Z,10Z,13Z,16Z,19Z)/18:2(9Z,12Z)); PA(22:6(4Z,7Z,10Z,13Z,16Z,19Z)/18:3(10,12,15)-OH(9)); PA(22:6(4Z,7Z,10Z,13Z,16Z,19Z)/18:3(6Z,9Z,12Z)); PA(22:6(4Z,7Z,10Z,13Z,16Z,19Z)/18:3(9,11,15)-OH(13)); PA(22:6(4Z,7Z,10Z,13Z,16Z,19Z)/18:3(9Z,12Z,15Z)); PA(22:6(4Z,7Z,10Z,13Z,16Z,19Z)/18:4(6Z,9Z,12Z,15Z)); PA(22:6(4Z,7Z,10Z,13Z,16Z,19Z)/20:0); PA(22:6(4Z,7Z,10Z,13Z,16Z,19Z)/20:1(11Z)); PA(22:6(4Z,7Z,10Z,13Z,16Z,19Z)/20:2(11Z,14Z)); PA(22:6(4Z,7Z,10Z,13Z,16Z,19Z)/20:3(5Z,11Z,14Z)-O(8,9)); PA(22:6(4Z,7Z,10Z,13Z,16Z,19Z)/20:3(5Z,8Z,11Z)); PA(22:6(4Z,7Z,10Z,13Z,16Z,19Z)/20:3(5Z,8Z,11Z)-O(14R,15S)); PA(22:6(4Z,7Z,10Z,13Z,16Z,19Z)/20:3(5Z,8Z,14Z)-O(11S,12R)); PA(22:6(4Z,7Z,10Z,13Z,16Z,19Z)/20:3(6,8,11)-OH(5)); PA(22:6(4Z,7Z,10Z,13Z,16Z,19Z)/20:3(8Z,11Z,14Z)); PA(22:6(4Z,7Z,10Z,13Z,16Z,19Z)/20:3(8Z,11Z,14Z)-2OH(5,6)); PA(22:6(4Z,7Z,10Z,13Z,16Z,19Z)/20:3(8Z,11Z,14Z)-O(5,6)); PA(22:6(4Z,7Z,10Z,13Z,16Z,19Z)/20:4(5E,8Z,12Z,14Z)-OH(11R)); PA(22:6(4Z,7Z,10Z,13Z,16Z,19Z)/20:4(5Z,7E,11Z,14Z)-OH(9)); PA(22:6(4Z,7Z,10Z,13Z,16Z,19Z)/20:4(5Z,8Z,10E,14Z)-OH(12S)); PA(22:6(4Z,7Z,10Z,13Z,16Z,19Z)/20:4(5Z,8Z,11Z,13E)+=O(15)); PA(22:6(4Z,7Z,10Z,13Z,16Z,19Z)/20:4(5Z,8Z,11Z,13E)-OH(15S)); PA(22:6(4Z,7Z,10Z,13Z,16Z,19Z)/20:4(5Z,8Z,11Z,14Z)); PA(22:6(4Z,7Z,10Z,13Z,16Z,19Z)/20:4(5Z,8Z,11Z,14Z)-OH(16R)); PA(22:6(4Z,7Z,10Z,13Z,16Z,19Z)/20:4(5Z,8Z,11Z,14Z)-OH(17)); PA(22:6(4Z,7Z,10Z,13Z,16Z,19Z)/20:4(5Z,8Z,11Z,14Z)-OH(18R)); PA(22:6(4Z,7Z,10Z,13Z,16Z,19Z)/20:4(5Z,8Z,11Z,14Z)-OH(19S)); PA(22:6(4Z,7Z,10Z,13Z,16Z,19Z)/20:4(5Z,8Z,11Z,14Z)-OH(20)); PA(22:6(4Z,7Z,10Z,13Z,16Z,19Z)/20:4(6E,8Z,11Z,13E)-2OH(5S,15S)); PA(22:6(4Z,7Z,10Z,13Z,16Z,19Z)/20:4(6E,8Z,11Z,14Z)+=O(5)); PA(22:6(4Z,7Z,10Z,13Z,16Z,19Z)/20:4(6E,8Z,11Z,14Z)-OH(5S)); PA(22:6(4Z,7Z,10Z,13Z,16Z,19Z)/20:4(6Z,8E,10E,14Z)-2OH(5S,12R)); PA(22:6(4Z,7Z,10Z,13Z,16Z,19Z)/20:4(7E,9E,11Z,13E)-3OH(5S,6R,15S)); PA(22:6(4Z,7Z,10Z,13Z,16Z,19Z)/20:4(8Z,11Z,14Z,17Z)); PA(22:6(4Z,7Z,10Z,13Z,16Z,19Z)/20:4(8Z,11Z,14Z,17Z)-2OH(5S,6R)); PA(22:6(4Z,7Z,10Z,13Z,16Z,19Z)/20:5(5Z,8Z,10E,14Z,17Z)-OH(12)); PA(22:6(4Z,7Z,10Z,13Z,16Z,19Z)/20:5(5Z,8Z,11Z,14Z,16E)-OH(18)); PA(22:6(4Z,7Z,10Z,13Z,16Z,19Z)/20:5(5Z,8Z,11Z,14Z,16E)-OH(18R)); PA(22:6(4Z,7Z,10Z,13Z,16Z,19Z)/20:5(5Z,8Z,11Z,14Z,17Z)); PA(22:6(4Z,7Z,10Z,13Z,16Z,19Z)/20:5(6E,8Z,11Z,14Z,17Z)-OH(5)); PA(22:6(4Z,7Z,10Z,13Z,16Z,19Z)/20:5(7Z,9Z,11E,13E,17Z)-3OH(5,6,15)); PA(22:6(4Z,7Z,10Z,13Z,16Z,19Z)/22:0); PA(22:6(4Z,7Z,10Z,13Z,16Z,19Z)/22:1(13Z)); PA(22:6(4Z,7Z,10Z,13Z,16Z,19Z)/22:2(13Z,16Z)); PA(22:6(4Z,7Z,10Z,13Z,16Z,19Z)/22:4(7Z,10Z,13Z,16Z)); PA(22:6(4Z,7Z,10Z,13Z,16Z,19Z)/22:5(4Z,7Z,10Z,13Z,16Z)); PA(22:6(4Z,7Z,10Z,13Z,16Z,19Z)/22:5(4Z,7Z,10Z,13Z,19Z)-O(16,17)); PA(22:6(4Z,7Z,10Z,13Z,16Z,19Z)/22:5(7Z,10Z,13Z,16Z,19Z)); PA(22:6(4Z,7Z,10Z,13Z,16Z,19Z)/22:6(4Z,7Z,10Z,12E,16Z,19Z)-OH(14)); PA(22:6(4Z,7Z,10Z,13Z,16Z,19Z)/22:6(4Z,7Z,10Z,13E,15E,19Z)-OH(17)); PA(22:6(4Z,7Z,10Z,13Z,16Z,19Z)/22:6(4Z,7Z,10Z,13Z,16Z,19Z)); PA(22:6(4Z,7Z,10Z,13Z,16Z,19Z)/22:6(4Z,7Z,11E,13Z,15E,19Z)-2OH(10S,17)); PA(22:6(4Z,7Z,10Z,13Z,16Z,19Z)/22:6(4Z,8Z,10Z,13Z,16Z,19Z)-OH(7)); PA(22:6(4Z,7Z,10Z,13Z,16Z,19Z)/22:6(5Z,7Z,10Z,13Z,16Z,19Z)-OH(4)); PA(22:6(4Z,7Z,10Z,13Z,16Z,19Z)/22:6(5Z,8E,10Z,13Z,15E,19Z)-2OH(7S, 17S)); PA(22:6(4Z,7Z,10Z,13Z,16Z,19Z)/24:0); PA(22:6(4Z,7Z,10Z,13Z,16Z,19Z)/24:1(15Z)); PA(22:6(4Z,7Z,10Z,13Z,16Z,19Z)/5-iso PGF2VI); PA(22:6(4Z,7Z,10Z,13Z,16Z,19Z)/6 keto-PGF1alpha); PA(22:6(4Z,7Z,10Z,13Z,16Z,19Z)/LTE4); PA(22:6(4Z,7Z,10Z,13Z,16Z,19Z)/PGD1); PA(22:6(4Z,7Z,10Z,13Z,16Z,19Z)/PGD2); PA(22:6(4Z,7Z,10Z,13Z,16Z,19Z)/PGE1); PA(22:6(4Z,7Z,10Z,13Z,16Z,19Z)/PGE2); PA(22:6(4Z,7Z,10Z,13Z,16Z,19Z)/PGF1alpha); PA(22:6(4Z,7Z,10Z,13Z,16Z,19Z)/PGF2alpha); PA(22:6(4Z,7Z,10Z,13Z,16Z,19Z)/PGJ2); PA(22:6(4Z,7Z,10Z,13Z,16Z,19Z)/TXB2); PA(22:6(4Z,7Z,11E,13Z,15E,19Z)-2OH(10S,17)/10:0); PA(22:6(4Z,7Z,11E,13Z,15E,19Z)-2OH(10S,17)/12:0); PA(22:6(4Z,7Z,11E,13Z,15E,19Z)-2OH(10S,17)/13:0); PA(22:6(4Z,7Z,11E,13Z,15E,19Z)-2OH(10S,17)/14:0); PA(22:6(4Z,7Z,11E,13Z,15E,19Z)-2OH(10S,17)/14:1(9Z)); PA(22:6(4Z,7Z,11E,13Z,15E,19Z)-2OH(10S,17)/15:0); PA(22:6(4Z,7Z,11E,13Z,15E,19Z)-2OH(10S,17)/16:0); PA(22:6(4Z,7Z,11E,13Z,15E,19Z)-2OH(10S,17)/16:1(9Z)); PA(22:6(4Z,7Z,11E,13Z,15E,19Z)-2OH(10S,17)/17:0); PA(22:6(4Z,7Z,11E,13Z,15E,19Z)-2OH(10S,17)/18:0); PA(22:6(4Z,7Z,11E,13Z,15E,19Z)-2OH(10S,17)/18:1(11Z)); PA(22:6(4Z,7Z,11E,13Z,15E,19Z)-2OH(10S,17)/18:1(9Z)); PA(22:6(4Z,7Z,11E,13Z,15E,19Z)-2OH(10S,17)/18:2(9Z,11Z)); PA(22:6(4Z,7Z,11E,13Z,15E,19Z)-2OH(10S,17)/18:2(9Z,12Z)); PA(22:6(4Z,7Z,11E,13Z,15E,19Z)-2OH(10S,17)/18:3(6Z,9Z,12Z)); PA(22:6(4Z,7Z,11E,13Z,15E,19Z)-2OH(10S,17)/18:3(9Z,12Z,15Z)); PA(22:6(4Z,7Z,11E,13Z,15E,19Z)-2OH(10S,17)/18:4(6Z,9Z,12Z,15Z)); PA(22:6(4Z,7Z,11E,13Z,15E,19Z)-2OH(10S,17)/19:0); PA(22:6(4Z,7Z,11E,13Z,15E,19Z)-2OH(10S,17)/19:2(10Z,13Z)); PA(22:6(4Z,7Z,11E,13Z,15E,19Z)-2OH(10S,17)/20:0); PA(22:6(4Z,7Z,11E,13Z,15E,19Z)-2OH(10S,17)/20:1(11Z)); PA(22:6(4Z,7Z,11E,13Z,15E,19Z)-2OH(10S,17)/20:2(11Z,14Z)); PA(22:6(4Z,7Z,11E,13Z,15E,19Z)-2OH(10S,17)/20:3(5Z,8Z,11Z)); PA(22:6(4Z,7Z,11E,13Z,15E,19Z)-2OH(10S,17)/20:3(8Z,11Z,14Z)); PA(22:6(4Z,7Z,11E,13Z,15E,19Z)-2OH(10S,17)/20:4(5Z,8Z,11Z,14Z)); PA(22:6(4Z,7Z,11E,13Z,15E,19Z)-2OH(10S,17)/20:4(8Z,11Z,14Z,17Z)); PA(22:6(4Z,7Z,11E,13Z,15E,19Z)-2OH(10S,17)/20:5(5Z,8Z,11Z,14Z,17Z)); PA(22:6(4Z,7Z,11E,13Z,15E,19Z)-2OH(10S,17)/21:0); PA(22:6(4Z,7Z,11E,13Z,15E,19Z)-2OH(10S,17)/22:0); PA(22:6(4Z,7Z,11E,13Z,15E,19Z)-2OH(10S,17)/22:1(13Z)); PA(22:6(4Z,7Z,11E,13Z,15E,19Z)-2OH(10S,17)/22:2(13Z,16Z)); PA(22:6(4Z,7Z,11E,13Z,15E,19Z)-2OH(10S,17)/22:4(7Z,10Z,13Z,16Z)); PA(22:6(4Z,7Z,11E,13Z,15E,19Z)-2OH(10S,17)/22:5(4Z,7Z,10Z,13Z,16Z)); PA(22:6(4Z,7Z,11E,13Z,15E,19Z)-2OH(10S,17)/22:5(7Z,10Z,13Z,16Z,19Z)); PA(22:6(4Z,7Z,11E,13Z,15E,19Z)-2OH(10S,17)/22:6(4Z,7Z,10Z,13Z,16Z,19Z)); PA(22:6(4Z,7Z,11E,13Z,15E,19Z)-2OH(10S,17)/24:0); PA(22:6(4Z,7Z,11E,13Z,15E,19Z)-2OH(10S,17)/24:1(15Z)); PA(22:6(4Z,7Z,11E,13Z,15E,19Z)-2OH(10S,17)/2:0); PA(22:6(4Z,7Z,11E,13Z,15E,19Z)-2OH(10S,17)/8:0); PA(22:6(4Z,7Z,11E,13Z,15E,19Z)-2OH(10S,17)/a-13:0); PA(22:6(4Z,7Z,11E,13Z,15E,19Z)-2OH(10S,17)/a-15:0); PA(22:6(4Z,7Z,11E,13Z,15E,19Z)-2OH(10S,17)/a-17:0); PA(22:6(4Z,7Z,11E,13Z,15E,19Z)-2OH(10S,17)/a-21:0); PA(22:6(4Z,7Z,11E,13Z,15E,19Z)-2OH(10S,17)/a-25:0); PA(22:6(4Z,7Z,11E,13Z,15E,19Z)-2OH(10S,17)/i-12:0); PA(22:6(4Z,7Z,11E,13Z,15E,19Z)-2OH(10S,17)/i-13:0); PA(22:6(4Z,7Z,11E,13Z,15E,19Z)-2OH(10S,17)/i-14:0); PA(22:6(4Z,7Z,11E,13Z,15E,19Z)-2OH(10S,17)/i-15:0); PA(22:6(4Z,7Z,11E,13Z,15E,19Z)-2OH(10S,17)/i-16:0); PA(22:6(4Z,7Z,11E,13Z,15E,19Z)-2OH(10S,17)/i-17:0); PA(22:6(4Z,7Z,11E,13Z,15E,19Z)-2OH(10S,17)/i-18:0); PA(22:6(4Z,7Z,11E,13Z,15E,19Z)-2OH(10S,17)/i-19:0); PA(22:6(4Z,7Z,11E,13Z,15E,19Z)-2OH(10S,17)/i-20:0); PA(22:6(4Z,7Z,11E,13Z,15E,19Z)-2OH(10S,17)/i-21:0); PA(22:6(4Z,7Z,11E,13Z,15E,19Z)-2OH(10S,17)/i-22:0); PA(22:6(4Z,7Z,11E,13Z,15E,19Z)-2OH(10S,17)/i-24:0); PA(22:6(4Z,7Z,11E,13Z,15E,19Z)-2OH(10S,17)/P-16:0); PA(22:6(4Z,8Z,10Z,13Z,16Z,19Z)-OH(7)/10:0); PA(22:6(4Z,8Z,10Z,13Z,16Z,19Z)-OH(7)/12:0); PA(22:6(4Z,8Z,10Z,13Z,16Z,19Z)-OH(7)/13:0); PA(22:6(4Z,8Z,10Z,13Z,16Z,19Z)-OH(7)/14:0); PA(22:6(4Z,8Z,10Z,13Z,16Z,19Z)-OH(7)/14:1(9Z)); PA(22:6(4Z,8Z,10Z,13Z,16Z,19Z)-OH(7)/15:0); PA(22:6(4Z,8Z,10Z,13Z,16Z,19Z)-OH(7)/16:0); PA(22:6(4Z,8Z,10Z,13Z,16Z,19Z)-OH(7)/16:1(9Z)); PA(22:6(4Z,8Z,10Z,13Z,16Z,19Z)-OH(7)/17:0); PA(22:6(4Z,8Z,10Z,13Z,16Z,19Z)-OH(7)/18:0); PA(22:6(4Z,8Z,10Z,13Z,16Z,19Z)-OH(7)/18:1(11Z)); PA(22:6(4Z,8Z,10Z,13Z,16Z,19Z)-OH(7)/18:1(9Z)); PA(22:6(4Z,8Z,10Z,13Z,16Z,19Z)-OH(7)/18:2(9Z,11Z)); PA(22:6(4Z,8Z,10Z,13Z,16Z,19Z)-OH(7)/18:2(9Z,12Z)); PA(22:6(4Z,8Z,10Z,13Z,16Z,19Z)-OH(7)/18:3(6Z,9Z,12Z)); PA(22:6(4Z,8Z,10Z,13Z,16Z,19Z)-OH(7)/18:3(9Z,12Z,15Z)); PA(22:6(4Z,8Z,10Z,13Z,16Z,19Z)-OH(7)/18:4(6Z,9Z,12Z,15Z)); PA(22:6(4Z,8Z,10Z,13Z,16Z,19Z)-OH(7)/19:0); PA(22:6(4Z,8Z,10Z,13Z,16Z,19Z)-OH(7)/19:2(10Z,13Z)); PA(22:6(4Z,8Z,10Z,13Z,16Z,19Z)-OH(7)/20:0); PA(22:6(4Z,8Z,10Z,13Z,16Z,19Z)-OH(7)/20:1(11Z)); PA(22:6(4Z,8Z,10Z,13Z,16Z,19Z)-OH(7)/20:2(11Z,14Z)); PA(22:6(4Z,8Z,10Z,13Z,16Z,19Z)-OH(7)/20:3(5Z,8Z,11Z)); PA(22:6(4Z,8Z,10Z,13Z,16Z,19Z)-OH(7)/20:3(8Z,11Z,14Z)); PA(22:6(4Z,8Z,10Z,13Z,16Z,19Z)-OH(7)/20:4(5Z,8Z,11Z,14Z)); PA(22:6(4Z,8Z,10Z,13Z,16Z,19Z)-OH(7)/20:4(8Z,11Z,14Z,17Z)); PA(22:6(4Z,8Z,10Z,13Z,16Z,19Z)-OH(7)/20:5(5Z,8Z,11Z,14Z,17Z)); PA(22:6(4Z,8Z,10Z,13Z,16Z,19Z)-OH(7)/21:0); PA(22:6(4Z,8Z,10Z,13Z,16Z,19Z)-OH(7)/22:0); PA(22:6(4Z,8Z,10Z,13Z,16Z,19Z)-OH(7)/22:1(13Z)); PA(22:6(4Z,8Z,10Z,13Z,16Z,19Z)-OH(7)/22:2(13Z,16Z)); PA(22:6(4Z,8Z,10Z,13Z,16Z,19Z)-OH(7)/22:4(7Z,10Z,13Z,16Z)); PA(22:6(4Z,8Z,10Z,13Z,16Z,19Z)-OH(7)/22:5(4Z,7Z,10Z,13Z,16Z)); PA(22:6(4Z,8Z,10Z,13Z,16Z,19Z)-OH(7)/22:5(7Z,10Z,13Z,16Z,19Z)); PA(22:6(4Z,8Z,10Z,13Z,16Z,19Z)-OH(7)/22:6(4Z,7Z,10Z,13Z,16Z,19Z)); PA(22:6(4Z,8Z,10Z,13Z,16Z,19Z)-OH(7)/24:0); PA(22:6(4Z,8Z,10Z,13Z,16Z,19Z)-OH(7)/24:1(15Z)); PA(22:6(4Z,8Z,10Z,13Z,16Z,19Z)-OH(7)/2:0); PA(22:6(4Z,8Z,10Z,13Z,16Z,19Z)-OH(7)/8:0); PA(22:6(4Z,8Z,10Z,13Z,16Z,19Z)-OH(7)/a-13:0); PA(22:6(4Z,8Z,10Z,13Z,16Z,19Z)-OH(7)/a-15:0); PA(22:6(4Z,8Z,10Z,13Z,16Z,19Z)-OH(7)/a-17:0); PA(22:6(4Z,8Z,10Z,13Z,16Z,19Z)-OH(7)/a-21:0); PA(22:6(4Z,8Z,10Z,13Z,16Z,19Z)-OH(7)/a-25:0); PA(22:6(4Z,8Z,10Z,13Z,16Z,19Z)-OH(7)/i-12:0); PA(22:6(4Z,8Z,10Z,13Z,16Z,19Z)-OH(7)/i-13:0); PA(22:6(4Z,8Z,10Z,13Z,16Z,19Z)-OH(7)/i-14:0); PA(22:6(4Z,8Z,10Z,13Z,16Z,19Z)-OH(7)/i-15:0); PA(22:6(4Z,8Z,10Z,13Z,16Z,19Z)-OH(7)/i-16:0); PA(22:6(4Z,8Z,10Z,13Z,16Z,19Z)-OH(7)/i-17:0); PA(22:6(4Z,8Z,10Z,13Z,16Z,19Z)-OH(7)/i-18:0); PA(22:6(4Z,8Z,10Z,13Z,16Z,19Z)-OH(7)/i-19:0); PA(22:6(4Z,8Z,10Z,13Z,16Z,19Z)-OH(7)/i-20:0); PA(22:6(4Z,8Z,10Z,13Z,16Z,19Z)-OH(7)/i-21:0); PA(22:6(4Z,8Z,10Z,13Z,16Z,19Z)-OH(7)/i-22:0); PA(22:6(4Z,8Z,10Z,13Z,16Z,19Z)-OH(7)/i-24:0); PA(22:6(4Z,8Z,10Z,13Z,16Z,19Z)-OH(7)/P-16:0); PA(22:6(5Z,7Z,10Z,13Z,16Z,19Z)-OH(4)/10:0); PA(22:6(5Z,7Z,10Z,13Z,16Z,19Z)-OH(4)/12:0); PA(22:6(5Z,7Z,10Z,13Z,16Z,19Z)-OH(4)/13:0); PA(22:6(5Z,7Z,10Z,13Z,16Z,19Z)-OH(4)/14:0); PA(22:6(5Z,7Z,10Z,13Z,16Z,19Z)-OH(4)/14:1(9Z)); PA(22:6(5Z,7Z,10Z,13Z,16Z,19Z)-OH(4)/15:0); PA(22:6(5Z,7Z,10Z,13Z,16Z,19Z)-OH(4)/16:0); PA(22:6(5Z,7Z,10Z,13Z,16Z,19Z)-OH(4)/16:1(9Z)); PA(22:6(5Z,7Z,10Z,13Z,16Z,19Z)-OH(4)/17:0); PA(22:6(5Z,7Z,10Z,13Z,16Z,19Z)-OH(4)/18:0); PA(22:6(5Z,7Z,10Z,13Z,16Z,19Z)-OH(4)/18:1(11Z)); PA(22:6(5Z,7Z,10Z,13Z,16Z,19Z)-OH(4)/18:1(9Z)); PA(22:6(5Z,7Z,10Z,13Z,16Z,19Z)-OH(4)/18:2(9Z,11Z)); PA(22:6(5Z,7Z,10Z,13Z,16Z,19Z)-OH(4)/18:2(9Z,12Z)); PA(22:6(5Z,7Z,10Z,13Z,16Z,19Z)-OH(4)/18:3(6Z,9Z,12Z)); PA(22:6(5Z,7Z,10Z,13Z,16Z,19Z)-OH(4)/18:3(9Z,12Z,15Z)); PA(22:6(5Z,7Z,10Z,13Z,16Z,19Z)-OH(4)/18:4(6Z,9Z,12Z,15Z)); PA(22:6(5Z,7Z,10Z,13Z,16Z,19Z)-OH(4)/19:0); PA(22:6(5Z,7Z,10Z,13Z,16Z,19Z)-OH(4)/19:2(10Z,13Z)); PA(22:6(5Z,7Z,10Z,13Z,16Z,19Z)-OH(4)/20:0); PA(22:6(5Z,7Z,10Z,13Z,16Z,19Z)-OH(4)/20:1(11Z)); PA(22:6(5Z,7Z,10Z,13Z,16Z,19Z)-OH(4)/20:2(11Z,14Z)); PA(22:6(5Z,7Z,10Z,13Z,16Z,19Z)-OH(4)/20:3(5Z,8Z,11Z)); PA(22:6(5Z,7Z,10Z,13Z,16Z,19Z)-OH(4)/20:3(8Z,11Z,14Z)); PA(22:6(5Z,7Z,10Z,13Z,16Z,19Z)-OH(4)/20:4(5Z,8Z,11Z,14Z)); PA(22:6(5Z,7Z,10Z,13Z,16Z,19Z)-OH(4)/20:4(8Z,11Z,14Z,17Z)); PA(22:6(5Z,7Z,10Z,13Z,16Z,19Z)-OH(4)/20:5(5Z,8Z,11Z,14Z,17Z)); PA(22:6(5Z,7Z,10Z,13Z,16Z,19Z)-OH(4)/21:0); PA(22:6(5Z,7Z,10Z,13Z,16Z,19Z)-OH(4)/22:0); PA(22:6(5Z,7Z,10Z,13Z,16Z,19Z)-OH(4)/22:1(13Z)); PA(22:6(5Z,7Z,10Z,13Z,16Z,19Z)-OH(4)/22:2(13Z,16Z)); PA(22:6(5Z,7Z,10Z,13Z,16Z,19Z)-OH(4)/22:4(7Z,10Z,13Z,16Z)); PA(22:6(5Z,7Z,10Z,13Z,16Z,19Z)-OH(4)/22:5(4Z,7Z,10Z,13Z,16Z)); PA(22:6(5Z,7Z,10Z,13Z,16Z,19Z)-OH(4)/22:5(7Z,10Z,13Z,16Z,19Z)); PA(22:6(5Z,7Z,10Z,13Z,16Z,19Z)-OH(4)/22:6(4Z,7Z,10Z,13Z,16Z,19Z)); PA(22:6(5Z,7Z,10Z,13Z,16Z,19Z)-OH(4)/24:0); PA(22:6(5Z,7Z,10Z,13Z,16Z,19Z)-OH(4)/24:1(15Z)); PA(22:6(5Z,7Z,10Z,13Z,16Z,19Z)-OH(4)/8:0); PA(22:6(5Z,7Z,10Z,13Z,16Z,19Z)-OH(4)/a-13:0); PA(22:6(5Z,7Z,10Z,13Z,16Z,19Z)-OH(4)/a-15:0); PA(22:6(5Z,7Z,10Z,13Z,16Z,19Z)-OH(4)/a-17:0); PA(22:6(5Z,7Z,10Z,13Z,16Z,19Z)-OH(4)/a-21:0); PA(22:6(5Z,7Z,10Z,13Z,16Z,19Z)-OH(4)/a-25:0); PA(22:6(5Z,7Z,10Z,13Z,16Z,19Z)-OH(4)/i-12:0); PA(22:6(5Z,7Z,10Z,13Z,16Z,19Z)-OH(4)/i-13:0); PA(22:6(5Z,7Z,10Z,13Z,16Z,19Z)-OH(4)/i-14:0); PA(22:6(5Z,7Z,10Z,13Z,16Z,19Z)-OH(4)/i-15:0); PA(22:6(5Z,7Z,10Z,13Z,16Z,19Z)-OH(4)/i-16:0); PA(22:6(5Z,7Z,10Z,13Z,16Z,19Z)-OH(4)/i-17:0); PA(22:6(5Z,7Z,10Z,13Z,16Z,19Z)-OH(4)/i-18:0); PA(22:6(5Z,7Z,10Z,13Z,16Z,19Z)-OH(4)/i-19:0); PA(22:6(5Z,7Z,10Z,13Z,16Z,19Z)-OH(4)/i-20:0); PA(22:6(5Z,7Z,10Z,13Z,16Z,19Z)-OH(4)/i-21:0); PA(22:6(5Z,7Z,10Z,13Z,16Z,19Z)-OH(4)/i-22:0); PA(22:6(5Z,7Z,10Z,13Z,16Z,19Z)-OH(4)/i-24:0); PA(22:6(5Z,7Z,10Z,13Z,16Z,19Z)-OH(4)/P-16:0); PA(22:6(5Z,8E,10Z,13Z,15E,19Z)-2OH(7S, 17S)/10:0); PA(22:6(5Z,8E,10Z,13Z,15E,19Z)-2OH(7S, 17S)/12:0); PA(22:6(5Z,8E,10Z,13Z,15E,19Z)-2OH(7S, 17S)/13:0); PA(22:6(5Z,8E,10Z,13Z,15E,19Z)-2OH(7S, 17S)/14:0); PA(22:6(5Z,8E,10Z,13Z,15E,19Z)-2OH(7S, 17S)/14:1(9Z)); PA(22:6(5Z,8E,10Z,13Z,15E,19Z)-2OH(7S, 17S)/15:0); PA(22:6(5Z,8E,10Z,13Z,15E,19Z)-2OH(7S, 17S)/16:0); PA(22:6(5Z,8E,10Z,13Z,15E,19Z)-2OH(7S, 17S)/16:1(9Z)); PA(22:6(5Z,8E,10Z,13Z,15E,19Z)-2OH(7S, 17S)/17:0); PA(22:6(5Z,8E,10Z,13Z,15E,19Z)-2OH(7S, 17S)/18:0); PA(22:6(5Z,8E,10Z,13Z,15E,19Z)-2OH(7S, 17S)/18:1(11Z)); PA(22:6(5Z,8E,10Z,13Z,15E,19Z)-2OH(7S, 17S)/18:1(9Z)); PA(22:6(5Z,8E,10Z,13Z,15E,19Z)-2OH(7S, 17S)/18:2(9Z,11Z)); PA(22:6(5Z,8E,10Z,13Z,15E,19Z)-2OH(7S, 17S)/18:2(9Z,12Z)); PA(22:6(5Z,8E,10Z,13Z,15E,19Z)-2OH(7S, 17S)/18:3(6Z,9Z,12Z)); PA(22:6(5Z,8E,10Z,13Z,15E,19Z)-2OH(7S, 17S)/18:3(9Z,12Z,15Z)); PA(22:6(5Z,8E,10Z,13Z,15E,19Z)-2OH(7S, 17S)/18:4(6Z,9Z,12Z,15Z)); PA(22:6(5Z,8E,10Z,13Z,15E,19Z)-2OH(7S, 17S)/19:0); PA(22:6(5Z,8E,10Z,13Z,15E,19Z)-2OH(7S, 17S)/19:2(10Z,13Z)); PA(22:6(5Z,8E,10Z,13Z,15E,19Z)-2OH(7S, 17S)/20:0); PA(22:6(5Z,8E,10Z,13Z,15E,19Z)-2OH(7S, 17S)/20:1(11Z)); PA(22:6(5Z,8E,10Z,13Z,15E,19Z)-2OH(7S, 17S)/20:2(11Z,14Z)); PA(22:6(5Z,8E,10Z,13Z,15E,19Z)-2OH(7S, 17S)/20:3(5Z,8Z,11Z)); PA(22:6(5Z,8E,10Z,13Z,15E,19Z)-2OH(7S, 17S)/20:3(8Z,11Z,14Z)); PA(22:6(5Z,8E,10Z,13Z,15E,19Z)-2OH(7S, 17S)/20:4(5Z,8Z,11Z,14Z)); PA(22:6(5Z,8E,10Z,13Z,15E,19Z)-2OH(7S, 17S)/20:4(8Z,11Z,14Z,17Z)); PA(22:6(5Z,8E,10Z,13Z,15E,19Z)-2OH(7S, 17S)/20:5(5Z,8Z,11Z,14Z,17Z)); PA(22:6(5Z,8E,10Z,13Z,15E,19Z)-2OH(7S, 17S)/21:0); PA(22:6(5Z,8E,10Z,13Z,15E,19Z)-2OH(7S, 17S)/22:0); PA(22:6(5Z,8E,10Z,13Z,15E,19Z)-2OH(7S, 17S)/22:1(13Z)); PA(22:6(5Z,8E,10Z,13Z,15E,19Z)-2OH(7S, 17S)/22:2(13Z,16Z)); PA(22:6(5Z,8E,10Z,13Z,15E,19Z)-2OH(7S, 17S)/22:4(7Z,10Z,13Z,16Z)); PA(22:6(5Z,8E,10Z,13Z,15E,19Z)-2OH(7S, 17S)/22:5(4Z,7Z,10Z,13Z,16Z)); PA(22:6(5Z,8E,10Z,13Z,15E,19Z)-2OH(7S, 17S)/22:5(7Z,10Z,13Z,16Z,19Z)); PA(22:6(5Z,8E,10Z,13Z,15E,19Z)-2OH(7S, 17S)/22:6(4Z,7Z,10Z,13Z,16Z,19Z)); PA(22:6(5Z,8E,10Z,13Z,15E,19Z)-2OH(7S, 17S)/24:0); PA(22:6(5Z,8E,10Z,13Z,15E,19Z)-2OH(7S, 17S)/24:1(15Z)); PA(22:6(5Z,8E,10Z,13Z,15E,19Z)-2OH(7S, 17S)/2:0); PA(22:6(5Z,8E,10Z,13Z,15E,19Z)-2OH(7S, 17S)/8:0); PA(22:6(5Z,8E,10Z,13Z,15E,19Z)-2OH(7S, 17S)/a-13:0); PA(22:6(5Z,8E,10Z,13Z,15E,19Z)-2OH(7S, 17S)/a-15:0); PA(22:6(5Z,8E,10Z,13Z,15E,19Z)-2OH(7S, 17S)/a-17:0); PA(22:6(5Z,8E,10Z,13Z,15E,19Z)-2OH(7S, 17S)/a-21:0); PA(22:6(5Z,8E,10Z,13Z,15E,19Z)-2OH(7S, 17S)/a-25:0); PA(22:6(5Z,8E,10Z,13Z,15E,19Z)-2OH(7S, 17S)/i-12:0); PA(22:6(5Z,8E,10Z,13Z,15E,19Z)-2OH(7S, 17S)/i-13:0); PA(22:6(5Z,8E,10Z,13Z,15E,19Z)-2OH(7S, 17S)/i-14:0); PA(22:6(5Z,8E,10Z,13Z,15E,19Z)-2OH(7S, 17S)/i-15:0); PA(22:6(5Z,8E,10Z,13Z,15E,19Z)-2OH(7S, 17S)/i-16:0); PA(22:6(5Z,8E,10Z,13Z,15E,19Z)-2OH(7S, 17S)/i-17:0); PA(22:6(5Z,8E,10Z,13Z,15E,19Z)-2OH(7S, 17S)/i-18:0); PA(22:6(5Z,8E,10Z,13Z,15E,19Z)-2OH(7S, 17S)/i-19:0); PA(22:6(5Z,8E,10Z,13Z,15E,19Z)-2OH(7S, 17S)/i-20:0); PA(22:6(5Z,8E,10Z,13Z,15E,19Z)-2OH(7S, 17S)/i-21:0); PA(22:6(5Z,8E,10Z,13Z,15E,19Z)-2OH(7S, 17S)/i-22:0); PA(22:6(5Z,8E,10Z,13Z,15E,19Z)-2OH(7S, 17S)/i-24:0); PA(22:6(5Z,8E,10Z,13Z,15E,19Z)-2OH(7S, 17S)/P-16:0); PA(24:0/14:0); PA(24:0/14:1(9Z)); PA(24:0/15:0); PA(24:0/16:0); PA(24:0/16:1(9Z)); PA(24:0/18:0); PA(24:0/18:1(11Z)); PA(24:0/18:1(12Z)-2OH(9,10)); PA(24:0/18:1(12Z)-O(9S,10R)); PA(24:0/18:1(9Z)); PA(24:0/18:1(9Z)-O(12,13)); PA(24:0/18:2(10E,12Z)+=O(9)); PA(24:0/18:2(9Z,11E)+=O(13)); PA(24:0/18:2(9Z,12Z)); PA(24:0/18:3(10,12,15)-OH(9)); PA(24:0/18:3(6Z,9Z,12Z)); PA(24:0/18:3(9,11,15)-OH(13)); PA(24:0/18:3(9Z,12Z,15Z)); PA(24:0/18:4(6Z,9Z,12Z,15Z)); PA(24:0/20:0); PA(24:0/20:1(11Z)); PA(24:0/20:2(11Z,14Z)); PA(24:0/20:3(5Z,11Z,14Z)-O(8,9)); PA(24:0/20:3(5Z,8Z,11Z)); PA(24:0/20:3(5Z,8Z,11Z)-O(14R,15S)); PA(24:0/20:3(5Z,8Z,14Z)-O(11S,12R)); PA(24:0/20:3(6,8,11)-OH(5)); PA(24:0/20:3(8Z,11Z,14Z)); PA(24:0/20:3(8Z,11Z,14Z)-2OH(5,6)); PA(24:0/20:3(8Z,11Z,14Z)-O(5,6)); PA(24:0/20:4(5E,8Z,12Z,14Z)-OH(11R)); PA(24:0/20:4(5Z,7E,11Z,14Z)-OH(9)); PA(24:0/20:4(5Z,8Z,10E,14Z)-OH(12S)); PA(24:0/20:4(5Z,8Z,11Z,13E)+=O(15)); PA(24:0/20:4(5Z,8Z,11Z,13E)-OH(15S)); PA(24:0/20:4(5Z,8Z,11Z,14Z)); PA(24:0/20:4(5Z,8Z,11Z,14Z)-OH(16R)); PA(24:0/20:4(5Z,8Z,11Z,14Z)-OH(17)); PA(24:0/20:4(5Z,8Z,11Z,14Z)-OH(18R)); PA(24:0/20:4(5Z,8Z,11Z,14Z)-OH(19S)); PA(24:0/20:4(5Z,8Z,11Z,14Z)-OH(20)); PA(24:0/20:4(6E,8Z,11Z,13E)-2OH(5S,15S)); PA(24:0/20:4(6E,8Z,11Z,14Z)+=O(5)); PA(24:0/20:4(6E,8Z,11Z,14Z)-OH(5S)); PA(24:0/20:4(6Z,8E,10E,14Z)-2OH(5S,12R)); PA(24:0/20:4(7E,9E,11Z,13E)-3OH(5S,6R,15S)); PA(24:0/20:4(8Z,11Z,14Z,17Z)); PA(24:0/20:4(8Z,11Z,14Z,17Z)-2OH(5S,6R)); PA(24:0/20:5(5Z,8Z,10E,14Z,17Z)-OH(12)); PA(24:0/20:5(5Z,8Z,11Z,14Z,16E)-OH(18)); PA(24:0/20:5(5Z,8Z,11Z,14Z,16E)-OH(18R)); PA(24:0/20:5(5Z,8Z,11Z,14Z,17Z)); PA(24:0/20:5(6E,8Z,11Z,14Z,17Z)-OH(5)); PA(24:0/20:5(7Z,9Z,11E,13E,17Z)-3OH(5,6,15)); PA(24:0/22:0); PA(24:0/22:1(13Z)); PA(24:0/22:2(13Z,16Z)); PA(24:0/22:4(7Z,10Z,13Z,16Z)); PA(24:0/22:5(4Z,7Z,10Z,13Z,16Z)); PA(24:0/22:5(4Z,7Z,10Z,13Z,19Z)-O(16,17)); PA(24:0/22:5(7Z,10Z,13Z,16Z,19Z)); PA(24:0/22:6(4Z,7Z,10Z,12E,16Z,19Z)-OH(14)); PA(24:0/22:6(4Z,7Z,10Z,13E,15E,19Z)-OH(17)); PA(24:0/22:6(4Z,7Z,10Z,13Z,16Z,19Z)); PA(24:0/22:6(4Z,7Z,11E,13Z,15E,19Z)-2OH(10S,17)); PA(24:0/22:6(4Z,8Z,10Z,13Z,16Z,19Z)-OH(7)); PA(24:0/22:6(5Z,7Z,10Z,13Z,16Z,19Z)-OH(4)); PA(24:0/22:6(5Z,8E,10Z,13Z,15E,19Z)-2OH(7S, 17S)); PA(24:0/24:0); PA(24:0/24:1(15Z)); PA(24:0/5-iso PGF2VI); PA(24:0/6 keto-PGF1alpha); PA(24:0/LTE4); PA(24:0/PGD1); PA(24:0/PGD2); PA(24:0/PGE1); PA(24:0/PGE2); PA(24:0/PGF1alpha); PA(24:0/PGF2alpha); PA(24:0/PGJ2); PA(24:0/TXB2); PA(24:1(15Z)/14:0); PA(24:1(15Z)/14:1(9Z)); PA(24:1(15Z)/15:0); PA(24:1(15Z)/16:0); PA(24:1(15Z)/16:1(9Z)); PA(24:1(15Z)/18:0); PA(24:1(15Z)/18:1(11Z)); PA(24:1(15Z)/18:1(12Z)-2OH(9,10)); PA(24:1(15Z)/18:1(12Z)-O(9S,10R)); PA(24:1(15Z)/18:1(9Z)); PA(24:1(15Z)/18:1(9Z)-O(12,13)); PA(24:1(15Z)/18:2(10E,12Z)+=O(9)); PA(24:1(15Z)/18:2(9Z,11E)+=O(13)); PA(24:1(15Z)/18:2(9Z,12Z)); PA(24:1(15Z)/18:3(10,12,15)-OH(9)); PA(24:1(15Z)/18:3(6Z,9Z,12Z)); PA(24:1(15Z)/18:3(9,11,15)-OH(13)); PA(24:1(15Z)/18:3(9Z,12Z,15Z)); PA(24:1(15Z)/18:4(6Z,9Z,12Z,15Z)); PA(24:1(15Z)/20:0); PA(24:1(15Z)/20:1(11Z)); PA(24:1(15Z)/20:2(11Z,14Z)); PA(24:1(15Z)/20:3(5Z,11Z,14Z)-O(8,9)); PA(24:1(15Z)/20:3(5Z,8Z,11Z)); PA(24:1(15Z)/20:3(5Z,8Z,11Z)-O(14R,15S)); PA(24:1(15Z)/20:3(5Z,8Z,14Z)-O(11S,12R)); PA(24:1(15Z)/20:3(6,8,11)-OH(5)); PA(24:1(15Z)/20:3(8Z,11Z,14Z)); PA(24:1(15Z)/20:3(8Z,11Z,14Z)-2OH(5,6)); PA(24:1(15Z)/20:3(8Z,11Z,14Z)-O(5,6)); PA(24:1(15Z)/20:4(5E,8Z,12Z,14Z)-OH(11R)); PA(24:1(15Z)/20:4(5Z,7E,11Z,14Z)-OH(9)); PA(24:1(15Z)/20:4(5Z,8Z,10E,14Z)-OH(12S)); PA(24:1(15Z)/20:4(5Z,8Z,11Z,13E)+=O(15)); PA(24:1(15Z)/20:4(5Z,8Z,11Z,13E)-OH(15S)); PA(24:1(15Z)/20:4(5Z,8Z,11Z,14Z)); PA(24:1(15Z)/20:4(5Z,8Z,11Z,14Z)-OH(16R)); PA(24:1(15Z)/20:4(5Z,8Z,11Z,14Z)-OH(17)); PA(24:1(15Z)/20:4(5Z,8Z,11Z,14Z)-OH(18R)); PA(24:1(15Z)/20:4(5Z,8Z,11Z,14Z)-OH(19S)); PA(24:1(15Z)/20:4(5Z,8Z,11Z,14Z)-OH(20)); PA(24:1(15Z)/20:4(6E,8Z,11Z,13E)-2OH(5S,15S)); PA(24:1(15Z)/20:4(6E,8Z,11Z,14Z)+=O(5)); PA(24:1(15Z)/20:4(6E,8Z,11Z,14Z)-OH(5S)); PA(24:1(15Z)/20:4(6Z,8E,10E,14Z)-2OH(5S,12R)); PA(24:1(15Z)/20:4(7E,9E,11Z,13E)-3OH(5S,6R,15S)); PA(24:1(15Z)/20:4(8Z,11Z,14Z,17Z)); PA(24:1(15Z)/20:4(8Z,11Z,14Z,17Z)-2OH(5S,6R)); PA(24:1(15Z)/20:5(5Z,8Z,10E,14Z,17Z)-OH(12)); PA(24:1(15Z)/20:5(5Z,8Z,11Z,14Z,16E)-OH(18)); PA(24:1(15Z)/20:5(5Z,8Z,11Z,14Z,16E)-OH(18R)); PA(24:1(15Z)/20:5(5Z,8Z,11Z,14Z,17Z)); PA(24:1(15Z)/20:5(6E,8Z,11Z,14Z,17Z)-OH(5)); PA(24:1(15Z)/20:5(7Z,9Z,11E,13E,17Z)-3OH(5,6,15)); PA(24:1(15Z)/22:0); PA(24:1(15Z)/22:1(13Z)); PA(24:1(15Z)/22:2(13Z,16Z)); PA(24:1(15Z)/22:4(7Z,10Z,13Z,16Z)); PA(24:1(15Z)/22:5(4Z,7Z,10Z,13Z,16Z)); PA(24:1(15Z)/22:5(4Z,7Z,10Z,13Z,19Z)-O(16,17)); PA(24:1(15Z)/22:5(7Z,10Z,13Z,16Z,19Z)); PA(24:1(15Z)/22:6(4Z,7Z,10Z,12E,16Z,19Z)-OH(14)); PA(24:1(15Z)/22:6(4Z,7Z,10Z,13E,15E,19Z)-OH(17)); PA(24:1(15Z)/22:6(4Z,7Z,10Z,13Z,16Z,19Z)); PA(24:1(15Z)/22:6(4Z,7Z,11E,13Z,15E,19Z)-2OH(10S,17)); PA(24:1(15Z)/22:6(4Z,8Z,10Z,13Z,16Z,19Z)-OH(7)); PA(24:1(15Z)/22:6(5Z,7Z,10Z,13Z,16Z,19Z)-OH(4)); PA(24:1(15Z)/22:6(5Z,8E,10Z,13Z,15E,19Z)-2OH(7S, 17S)); PA(24:1(15Z)/24:0); PA(24:1(15Z)/24:1(15Z)); PA(24:1(15Z)/5-iso PGF2VI); PA(24:1(15Z)/6 keto-PGF1alpha); PA(24:1(15Z)/LTE4); PA(24:1(15Z)/PGD1); PA(24:1(15Z)/PGD2); PA(24:1(15Z)/PGE1); PA(24:1(15Z)/PGE2); PA(24:1(15Z)/PGF1alpha); PA(24:1(15Z)/PGF2alpha); PA(24:1(15Z)/PGJ2); PA(24:1(15Z)/TXB2); PA(2:0/18:1(12Z)-2OH(9,10)); PA(2:0/18:1(12Z)-O(9S,10R)); PA(2:0/18:1(9Z)-O(12,13)); PA(2:0/18:2(10E,12Z)+=O(9)); PA(2:0/18:2(9Z,11E)+=O(13)); PA(2:0/18:3(10,12,15)-OH(9)); PA(2:0/18:3(9,11,15)-OH(13)); PA(2:0/20:3(5Z,11Z,14Z)-O(8,9)); PA(2:0/20:3(5Z,8Z,11Z)-O(14R,15S)); PA(2:0/20:3(5Z,8Z,14Z)-O(11S,12R)); PA(2:0/20:3(6,8,11)-OH(5)); PA(2:0/20:3(8Z,11Z,14Z)-2OH(5,6)); PA(2:0/20:3(8Z,11Z,14Z)-O(5,6)); PA(2:0/20:4(5E,8Z,12Z,14Z)-OH(11R)); PA(2:0/20:4(5Z,7E,11Z,14Z)-OH(9)); PA(2:0/20:4(5Z,8Z,10E,14Z)-OH(12S)); PA(2:0/20:4(5Z,8Z,11Z,13E)+=O(15)); PA(2:0/20:4(5Z,8Z,11Z,13E)-OH(15S)); PA(2:0/20:4(5Z,8Z,11Z,14Z)-OH(16R)); PA(2:0/20:4(5Z,8Z,11Z,14Z)-OH(17)); PA(2:0/20:4(5Z,8Z,11Z,14Z)-OH(18R)); PA(2:0/20:4(5Z,8Z,11Z,14Z)-OH(19S)); PA(2:0/20:4(5Z,8Z,11Z,14Z)-OH(20))